Histidine metabolism in an organism or community that the file does not name
Subsystem of Bacteroides_34 (cgj-tang/MAMBO_MCMC_run), a genome-scale metabolic model of an organism or community that the file does not name. It holds 14 reactions and 13 genes.
The model file names no subsystems; reactions are grouped by the subsystem or pathway that their identifiers have in BiGG, VMH, KEGG or MetaCyc, so a group may be only a fragment of its pathway.

1. L-Histidinol-phosphate phosphohydrolase (rxn02160_c0), EC 3.1.3.15
   H2O + L-histidinol-phosphate -> Phosphate + H+ + L-Histidinol  (cytosol_0)
   Genes: kb|g.2291.peg.2486

2. L-Histidinol:NAD+ oxidoreductase (rxn02159_c0), EC 1.1.1.23
   NAD + L-Histidinol <-> NADH + H+ + L-Histidinal  (cytosol_0)
   Genes: kb|g.2291.peg.2477

3. L-Histidinal:NAD+ oxidoreductase (rxn00863_c0), EC 1.1.1.23
   H2O + NAD + L-Histidinal -> NADH + 2 H+ + L-Histidine  (cytosol_0)
   Genes: kb|g.2291.peg.2477

4. L-Histidine ammonia-lyase (rxn00867_c0), EC 4.3.1.3
   L-Histidine -> NH3 + Urocanate  (cytosol_0)
   Genes: (kb|g.2291.peg.1158) or (kb|g.2291.peg.1349)

5. 4,5-Dihydro-4-oxo-5-imidazolepropanoate hydro-lyase (rxn02085_c0), EC 4.2.1.49
   4-Imidazolone-5-propanoate <-> H2O + Urocanate  (cytosol_0)
   Genes: kb|g.2291.peg.1254

6. 4-imidazolone-5-propanoate amidohydrolase (rxn01642_c0), EC 3.5.2.7
   H2O + 4-Imidazolone-5-propanoate -> N-Formimino-L-glutamate  (cytosol_0)
   Genes: kb|g.2291.peg.1395

7. 5-Formiminotetrahydrofolate:L-glutamate N-formiminotransferase (rxn01641_c0), EC 2.1.2.5
   L-Glutamate + 5-Formiminotetrahydrofolate <-> Tetrahydrofolate + N-Formimino-L-glutamate  (cytosol_0)
   Genes: kb|g.2291.peg.1425

8. 5-Amino-2-oxopentanoate:2-oxoglutarate aminotransferase (rxn02320_c0), EC 2.6.1.9
   2-Oxoglutarate + L-histidinol-phosphate <-> L-Glutamate + imidazole acetol-phosphate  (cytosol_0)
   Genes: (kb|g.2291.peg.2321) and unknown gene

9. 1-(5-Phospho-D-ribosyl)-ATP:pyrophosphate phosphoribosyl-transferase (rxn00789_c0), EC 2.4.2.17
   ATP + PRPP -> PPi + Phosphoribosyl-ATP  (cytosol_0)
   Genes: kb|g.2291.peg.2168

10. Phosphoribosyl-ATP pyrophosphohydrolase (rxn02834_c0), EC 3.6.1.31
   H2O + Phosphoribosyl-ATP -> PPi + Phosphoribosyl-AMP  (cytosol_0)
   Genes: (kb|g.2291.peg.311) and (kb|g.2291.peg.311)

11. 1-(5-phospho-D-ribosyl)-AMP 1,6-hydrolase (rxn02835_c0), EC 3.5.4.19
   H2O + Phosphoribosyl-AMP <-> phosphoribosylformiminoaicar-phosphate  (cytosol_0)
   Genes: (kb|g.2291.peg.311) and (kb|g.2291.peg.311)

12. N-(5'-Phospho-D-ribosylformimino)-5-amino-1- (rxn03175_c0), EC 5.3.1.16
   phosphoribosylformiminoaicar-phosphate <-> phosphoribulosylformimino-AICAR-phosphate  (cytosol_0)
   Genes: kb|g.2291.peg.448

13. Imidazole-glycerol-3-phosphate synthase (rxn03135_c0), EC 2.4.2.-, 4.1.3.-, 4.3.2.10
   L-Glutamine + phosphoribulosylformimino-AICAR-phosphate -> L-Glutamate + H+ + D-erythro-imidazol-glycerol-phosphate + AICAR  (cytosol_0)
   Genes: (kb|g.2291.peg.660) and (kb|g.2291.peg.399)

14. D-erythro-1-(Imidazol-4-yl)glycerol 3-phosphate hydro-lyase (rxn02473_c0), EC 4.2.1.19
   D-erythro-imidazol-glycerol-phosphate -> H2O + imidazole acetol-phosphate  (cytosol_0)
   Genes: kb|g.2291.peg.2486